One subsystem of Klebsiella_variicola_Metacyc (JunGeng/Microbiota-D3), a genome-scale metabolic model of Klebsiella variicola: 5 reactions and 5 genes.

- 5,6-dimethylbenzimidazole + beta-nicotinate D-ribonucleotide -> alpha-ribazole 5'-phosphate + nicotinate + H+ in the system. nicotinate D-ribonucleotide:5,6-dimethylbenzimidazole phospho-D-ribosyltransferase;nicotinate-nucleotide--dimethylbenzimidazole phosphoribosyltransferase (EC 2.4.2.21), encoded by WP_022065826.1 or WP_040968839.1.
- adenosylcobinamide-GDP + alpha-ribazole 5'-phosphate -> adenosylcobalamin 5'-phosphate + GMP + H+ in the system. adenosyl-cobalamin-5'-phosphate synthase;adenosylcobinamide-GDP:alpha-ribazole-5-phosphate ribazoletransferase;cobalamin 5'-phosphate synthase;adenosylcobalamin synthase (EC 2.7.8.26), encoded by WP_008804142.1.
- adenosylcobalamin 5'-phosphate + H2O -> adenosylcobalamin + phosphate in the system. adenosylcobalamine-5'-phosphate phosphatase;alpha-ribazole-5'-phosphate phosphatase;adenosylcobalamin 5'-phosphate phosphatase (EC 3.1.3.73), encoded by WP_022065701.1. PMID 12195810.
- adenosylcobinamide + ATP -> adenosyl-cobinamide phosphate + ADP + H+ in the system. ATP:adenosylcobinamide phosphotransferase (EC 2.7.1.156), encoded by WP_016161746.1.
- adenosyl-cobinamide phosphate + GTP + H+ -> adenosylcobinamide-GDP + diphosphate in the system. adenosylcobinamide-phosphate guanylyltransferase;GTP:adenosylcobinamide-phosphate guanylyltransferase;cobinamide phosphate guanylyltransferase (EC 2.7.7.62), encoded by WP_016161746.1.

Genes: WP_022065826.1, WP_040968839.1, WP_016161746.1, WP_008804142.1, WP_022065701.1

Subsystem: superpathway of adenosylcobalamin salvage from cobinamide I